Peroxisome - Bacillus thuringiensis serovar finitimus YBT-020
KEGG pathway btf04146
Organism: Bacillus thuringiensis serovar finitimus YBT-020 (Prokaryotes > Bacteria > Bacilli > Bacillus)
Derived from the reference map by orthology, which does not show that the pathway is active here.
Class: Cellular Processes > Transport and catabolism

Peroxisomes are essential organelles that play a key role in redox signalling and lipid homeostasis. They contribute to many crucial metabolic processes such as fatty acid oxidation, biosynthesis of ether lipids and free radical detoxification. The biogenesis of peroxisomes starts with the early peroxins PEX3, PEX16 and PEX19 and proceeds via several steps. The import of membrane proteins into peroxisomes needs PEX19 for recognition, targeting and insertion via docking at PEX3. Matrix proteins in the cytosol are recognized by peroxisomal targeting signals (PTS) and transported to the docking complex at the peroxisomal membrane. Peroxisomes' deficiencies lead to severe and often fatal inherited peroxisomal disorders (PD). PDs are usually classified in two groups. The first group is disorders of peroxisome biogenesis which include Zellweger syndrome, and the second group is single peroxisomal enzyme deficiencies.

Genes:
* YBT020_06155: long-chain-fatty-acid--CoA ligase [K01897; EC 6.2.1.3]
* YBT020_22250: long-chain-fatty-acid--CoA ligase [K01897; EC 6.2.1.3]
* YBT020_25515: acyl-CoA ligase [K01897; EC 6.2.1.3]
* YBT020_22585: isocitrate dehydrogenase [K00031; EC 1.1.1.42]
* YBT020_12705: hydroxymethylglutaryl-CoA lyase [K01640; EC 4.1.3.4]
* YBT020_04520: catalase [K03781; EC 1.11.1.6]
* YBT020_06435: catalase [K03781; EC 1.11.1.6]
* YBT020_15050: catalase [K03781; EC 1.11.1.6]
* YBT020_24100: superoxide dismutase, Cu-Zn [K04565; EC 1.15.1.1]
* YBT020_07990: superoxide dismutase [K04564; EC 1.15.1.1]
* YBT020_21065: superoxide dismutase, Mn [K04564; EC 1.15.1.1]
* YBT020_27160: superoxide dismutase, Mn [K04564; EC 1.15.1.1]
